One subsystem of hs_model (marichards/Dvh_Model), a genome-scale metabolic model of an organism or community that the file does not name: 959 reactions (part 1 of 4).

reaction | equation | compartment | EC | gene rule | PMID
myo-Inositol 4-phosphate phosphahydrolase | Inositol 4-phosphate + H2O -> Phosphate + H+ + L-Inositol | cytoplasm | 3.1.3.25 | - | -
ATP:cobinamide Cobeta-adenosyltransferase | ATP + Cobinamide <-> Triphosphate + Adenosyl cobinamide | cytoplasm | 2.5.1.17 | - | -
ATP:cob(I)yrinic acid-a,c-diamide Cobeta-adenosyltransferase | ATP + Cob(I)yrinate diamide <-> Triphosphate + Adenosyl cobyrinate diamide | cytoplasm | 2.5.1.17 | - | -
cob(I)alamin adenosyltransferase | Cbl + ATP <-> Triphosphate + Calomide | cytoplasm | 2.5.1.17 | - | -
Adenosylcobalamin 5'-phosphate synthase | alpha-Ribazole + Adenosylcobinamide-GDP <-> GMP + Calomide | cytoplasm | 2.7.8.26 | - | -
ATP:(d)GMP phosphotransferase | GMP + ATP <-> ADP + GDP | cytoplasm | 2.7.4.8 | - | -
guanylate kinase (GMP:dATP) | GMP + dATP <-> dADP + GDP | cytoplasm | - | - | -
ATP:AMP phosphotransferase | ATP + dAMP <-> dADP + ADP | cytoplasm | 2.7.4.11, 2.7.4.3 | - | -
ATP:nucleoside-diphosphate phosphatransferase | dADP + ATP <-> ADP + dATP | cytoplasm | 2.7.4.6 | - | -
Guanosine 5'-monophosphate phosphohydrolase | GMP + H2O -> Phosphate + H+ + Guanosine | cytoplasm | 3.1.3.5 | - | -
guanosine:orthophosphate ribosyltransferase | Phosphate + H+ + Guanosine <-> Guanine + Ribose 1-phosphate | cytoplasm | 2.4.2.1, 2.4.2.15 | - | -
Deoxyguanosine:orthophosphate ribosyltransferase | Phosphate + H+ + Deoxyguanosine <-> Guanine + deoxyribose-1-phosphate | cytoplasm | 2.4.2.1, 2.4.2.4 | - | -
GMP:pyrophosphate phosphoribosyltransferase | Guanine + PRPP -> GMP + PPi | cytoplasm | 2.4.2.22, 2.4.2.7, 2.4.2.8 | - | -
Deoxyinosine:orthophosphate ribosyltransferase | Phosphate + H+ + Deoxyinosine <-> HYXN + deoxyribose-1-phosphate | cytoplasm | 2.4.2.1, 2.4.2.4 | - | -
Xanthine:NAD+ oxidoreductase | HYXN + H2O + NAD <-> H+ + NADH + XAN | cytoplasm | 1.17.1.4 | - | -
Xanthosine:orthophosphate ribosyltransferase | Phosphate + H+ + Xanthosine <-> Ribose 1-phosphate + XAN | cytoplasm | 2.4.2.-, 2.4.2.1 | - | -
xanthine:NAD+ oxidoreductase | H2O + XAN + NAD -> H+ + Urate + NADH | cytoplasm | 1.1.1.204, 1.17.1.4 | - | -
XMP:pyrophosphate phosphoribosyltransferase | PRPP + XAN -> XMP + PPi | cytoplasm | 2.4.2.22, 2.4.2.8 | - | -
IMP:NAD+ oxidoreductase | H2O + IMP + NAD <-> H+ + XMP + NADH | cytoplasm | 1.1.1.205 | - | -
Xanthosine 5'-phosphate phosphohydrolase | XMP + H2O -> Phosphate + H+ + Xanthosine | cytoplasm | 3.1.3.5 | - | -
Xanthosine-5'-phosphate:L-glutamine amido-ligase (AMP-forming) | L-Glutamine + XMP + H2O + ATP -> GMP + H+ + PPi + L-Glutamate + AMP | cytoplasm | 6.3.5.2 | - | -
5-Amino-2-oxopentanoate:2-oxoglutarate aminotransferase | L-histidinol-phosphate + 2-Oxoglutarate <-> L-Glutamate + imidazole acetol-phosphate | cytoplasm | 2.6.1.9 | - | -
chorismate:L-glutamine aminotransferase | L-Glutamine + Chorismate <-> ADC + L-Glutamate | cytoplasm | 2.6.1.85 | - | -
L-Valine:2-oxoglutarate aminotransferase | 2-Oxoglutarate + L-Valine <-> 3-Methyl-2-oxobutanoate + L-Glutamate | cytoplasm | 2.6.1.42, 2.6.1.6 | - | -
L-Isoleucine:2-oxoglutarate aminotransferase | 2-Oxoglutarate + L-Isoleucine <-> 3MOP + L-Glutamate | cytoplasm | 2.6.1.42 | - | -
L-1-Pyrroline-5-carboxylate:NAD+ oxidoreductase | 2 H2O + 1-Pyrroline-5-carboxylate + NAD <-> H+ + NADH + L-Glutamate | cytoplasm | 1.5.1.12 | - | -
ATP:L-glutamate 5-phosphotransferase | H+ + ATP + L-Glutamate <-> L-Glutamyl 5-phosphate + ADP | cytoplasm | 2.7.2.11 | - | -
L-Glutamate-5-semialdehyde:NADP+ 5-oxidoreductase (phosphorylationg) | L-Glutamyl 5-phosphate + NADPH -> Phosphate + L-Glutamate5-semialdehyde + NADP | cytoplasm | 1.2.1.41 | - | -
L-Glutamate 5-semialdehyde:NAD+ oxidoreductase | L-Glutamate5-semialdehyde + H2O + NAD -> 2 H+ + NADH + L-Glutamate | cytoplasm | 1.2.1.88, 1.5.1.12 | - | -
Hydrogenobyrinate  <=> Hydrogenobyrinate a,c diamide | 2 L-Glutamine + Hydrogenobyrinate + H2O + 2 ATP <-> Hydrogenobyrinate diamide + PPi + 2 ADP + 2 L-Glutamate | cytoplasm | - | - | -
rxn06979 | 2 L-Glutamine + 2 H2O + 2 ATP + Cobyrinate <-> 2 Phosphate + Cob(II)yrinate diamide + 2 H+ + 2 ADP + 2 L-Glutamate | cytoplasm | 6.3.5.11 | - | -
L-Glutamate:ammonia ligase (ADP-forming) | NH3 + ATP + L-Glutamate -> Phosphate + L-Glutamine + H+ + ADP | cytoplasm | 6.3.1.2 | - | -
5'-Phosphoribosylformylglycinamide:L-glutamine amido-ligase | L-Glutamine + N-Formyl-GAR + H2O + ATP -> Phosphate + 5'-Phosphoribosylformylglycinamidine + H+ + ADP + L-Glutamate | cytoplasm | 6.3.5.3 | - | -
adenosylcobyric acid synthase (glutamine-hydrolysing) | 4 L-Glutamine + 4 H2O + 4 ATP + Adenosyl cobyrinate diamide <-> 4 Phosphate + 4 H+ + 4 ADP + Adenosylcobyric acid + 4 L-Glutamate | cytoplasm | 6.3.5.10 | - | -
L-Glutamate racemase | L-Glutamate <-> D-Glutamate | cytoplasm | 5.1.1.3 | - | -
UDP-N-acetylmuramoyl-L-alanine:D-glutamate ligase(ADP-forming) | UDP-N-acetylmuramoyl-L-alanine + D-Glutamate + ATP -> Phosphate + H+ + UDP-N-acetylmuramoyl-L-alanyl-D-glutamate + ADP | cytoplasm | 6.3.2.9 | - | -
UDP-N-acetylmuramoyl-L-alanyl-D-glutamate:meso-2,6- | UDP-N-acetylmuramoyl-L-alanyl-D-glutamate + meso-2,6-Diaminopimelate + ATP -> Phosphate + UDP-N-acetylmuramoyl-L-alanyl-D-gamma-glutamyl-meso-2-6-diaminopimelate + H+ + ADP | cytoplasm | 6.3.2.13 | - | -
UDP-N-acetylmuramoyl-L-alanyl-D-glutamyl-meso-2,6- | UDP-N-acetylmuramoyl-L-alanyl-D-gamma-glutamyl-meso-2-6-diaminopimelate + Ala-Ala + ATP -> UDP-N-acetylmuramoyl-L-alanyl-D-glutamyl-6-carboxy-L-lysyl-D-alanyl- D-alanine + Phosphate + H+ + ADP | cytoplasm | 6.3.2.10, 6.3.2.15 | - | -
UDPMurAc(oyl-L-Ala-D-gamma-Glu-L-Lys-D-Ala-D-Ala):undecaprenyl- | UDP-N-acetylmuramoyl-L-alanyl-D-glutamyl-6-carboxy-L-lysyl-D-alanyl- D-alanine + Undecaprenylphosphate <-> UMP + Undecaprenyl-diphospho-N-acetylmuramoyl-L-alanyl-D-glutamyl-meso-2-6-diaminopimeloyl-D-alanyl-D-alanine | cytoplasm | 2.7.8.13 | - | -
ATP:nucleoside-phosphate phosphotransferase | UMP + ATP <-> UDP + ADP | cytoplasm | 2.7.4.14, 2.7.4.22, 2.7.4.4 | - | -
Uridine 5'-monophosphate phosphohydrolase | UMP + H2O -> Phosphate + H+ + Uridine | cytoplasm | 3.1.3.5 | - | -
UDP-N-acetylglucosamine-N-acetylmuramyl-(pentapeptide)pyrophosphoryl-undecaprenol N-acetylglucosamine transferase | UDP-N-acetylglucosamine + Undecaprenyl-diphospho-N-acetylmuramoyl-L-alanyl-D-glutamyl-meso-2-6-diaminopimeloyl-D-alanyl-D-alanine <-> UDP + Undecaprenyl-diphospho-N-acetylmuramoyl--N-acetylglucosamine-L-ala-D-glu-meso-2-6-diaminopimeloyl-D-ala-D-ala | cytoplasm | 2.4.1.227 | - | -
Peptidoglycan subunit synthesis | Peptidoglycan polymer (n-1 subunits) + Undecaprenyl-diphospho-N-acetylmuramoyl--N-acetylglucosamine-L-ala-D-glu-meso-2-6-diaminopimeloyl-D-ala-D-ala <-> Bactoprenyl diphosphate + Peptidoglycan polymer (n subunits) | cytoplasm | - | - | -
Undecaprenyl-diphosphate phosphohydrolase | Bactoprenyl diphosphate + H2O -> Phosphate + H+ + Undecaprenylphosphate | cytoplasm | 3.6.1.27 | - | -
Teichoic acid (glucose substituted) export | Peptidoglycan polymer (n-1 subunits) + Prenol-45n teichoic acid-glucose substituted <-> glycerol teichoic acid (n=45), linked, glucose substituted + Undecaprenylphosphate | cytoplasm | 3.6.3.40 | - | -
Teichoic acid (unsubstituted) export | Prenol-45n teichoic acid + Peptidoglycan polymer (n-1 subunits) <-> glycerol teichoic acid (n=45), linked, unsubstituted + Undecaprenylphosphate | cytoplasm | 3.6.3.40 | - | -
Teichoic acid (D-alanine substituted) export | Peptidoglycan polymer (n-1 subunits) + Prenol-45n teichoic acid-alanine substituted <-> glycerol teichoic acid (n=45), linked, D-ala substituted + Undecaprenylphosphate | cytoplasm | 3.6.3.40 | - | -
Undecaprenyl-diphospho-N-acetylmuramoyl-(N-acetylglucosamine)- | NH3 + ATP + Undecaprenyl-diphospho-N-acetylmuramoyl--N-acetylglucosamine-L-ala-D-glu-meso-2-6-diaminopimeloyl-D-ala-D-ala -> Phosphate + H+ + ADP + Undecaprenyl-diphospho-N-acetylmuramoyl-(N-acetylglucosamine)-L-alanyl-D-glutaminyl-meso-2,6-diaminopimeloyl-D-alanyl-D-alanine | cytoplasm | 6.3.1.2 | - | -
L-Phenylalanine:2-oxoglutarate aminotransferase | L-Phenylalanine + 2-Oxoglutarate <-> Phenylpyruvate + L-Glutamate | cytoplasm | 2.6.1.1, 2.6.1.5, 2.6.1.57 | - | -
aminopeptidase | gly-glu-L + H2O <-> Glycine + L-Glutamate | cytoplasm | - | - | -
L-Leucine:2-oxoglutarate aminotransferase | L-Leucine + 2-Oxoglutarate <-> 4MOP + L-Glutamate | cytoplasm | 2.6.1.42, 2.6.1.6, 2.6.1.67 | - | -
N2-Acetyl-L-ornithine:2-oxoglutarate aminotransferase | 2-Oxoglutarate + N-Acetylornithine <-> L-Glutamate + 2-Acetamido-5-oxopentanoate | cytoplasm | 2.6.1.11 | - | -
Tetrahydrofolate:L-glutamate gamma-ligase (ADP-forming) | Tetrahydrofolate + ATP + L-Glutamate -> Phosphate + THF-L-glutamate + H+ + ADP | cytoplasm | 6.3.2.17 | - | -
aminopeptidase | ala-L-glu-L + H2O <-> L-Alanine + L-Glutamate | cytoplasm | - | - | -
N2-Acetyl-L-ornithine:L-glutamate N-acetyltransferase | N-Acetylornithine + L-Glutamate <-> N-Acetyl-L-glutamate + Ornithine | cytoplasm | 2.3.1.35 | - | -
Carbamoyl-phosphate:L-ornithine carbamoyltransferase | Carbamoylphosphate + Ornithine -> Phosphate + 2 H+ + Citrulline | cytoplasm | 2.1.3.3 | - | -
L-Citrulline:L-aspartate ligase (AMP-forming) | L-Aspartate + ATP + Citrulline <-> PPi + L-Argininosuccinate + AMP | cytoplasm | 6.3.4.5 | - | -
N-(L-Argininosuccinate) arginie-lyase | L-Argininosuccinate <-> Fumarate + L-Arginine | cytoplasm | 4.3.2.1 | - | -
L-Arginine carboxy-lyase | H+ + L-Arginine -> Agmatine + CO2 | cytoplasm | 4.1.1.19 | - | -
Agmatine amidinohydrolase | Agmatine + H2O -> Putrescine + Urea | cytoplasm | 3.5.3.11 | - | -
Urea transport via facilitate diffusion | Urea [extracellular] <-> Urea [cytoplasm] | several | - | - | -
fumarate reductase | Menaquinol 8 + Fumarate <-> Menaquinone 8 + Succinate | cytoplasm | 1.3.99.1 | - | -
succinate transporter in/out via proton symport | H+ [extracellular] + Succinate [extracellular] <-> H+ [cytoplasm] + Succinate [cytoplasm] | several | 2.A.56.-.- | - | -
Succinate:CoA ligase (ADP-forming) | Succinate + ATP + CoA <-> Phosphate + ADP + Succinyl-CoA | cytoplasm | 6.2.1.5 | - | -
2-oxoglutarate synthase (rev) | Reducedferredoxin + H+ + CO2 + Succinyl-CoA <-> Oxidizedferredoxin + 2-Oxoglutarate + CoA | cytoplasm | 1.2.7.3 | - | -
4-Hydroxy-L-glutamate:2-oxoglutarate aminotransferase | 4-Hydroxy-L-glutamate + 2-Oxoglutarate <-> 4-Hydroxy-2-oxoglutarate + L-Glutamate | cytoplasm | 2.6.1.23 | - | -
Acetyl-CoA:L-glutamate N-acetyltransferase | L-Glutamate + Acetyl-CoA -> H+ + N-Acetyl-L-glutamate + CoA | cytoplasm | 2.3.1.1 | - | -
ATP:N-acetyl-L-glutamate 5-phosphotransferase | H+ + N-Acetyl-L-glutamate + ATP <-> n-acetylglutamyl-phosphate + ADP | cytoplasm | 2.7.2.8 | - | -
N-Acetyl-L-glutamate-5-semialdehyde:NADP+ 5-oxidoreductase | n-acetylglutamyl-phosphate + NADPH -> Phosphate + NADP + 2-Acetamido-5-oxopentanoate | cytoplasm | 1.2.1.38 | - | -
7,8-dihydropteroate:L-glutamate ligase (ADP-forming) | Dihydropteroate + ATP + L-Glutamate -> Phosphate + H+ + Dihydrofolate + ADP | cytoplasm | 6.3.2.12, 6.3.2.17 | - | -
L-Glutamine:D-fructose-6-phosphate aminotransferase (hexose | L-Glutamine + D-fructose-6-phosphate <-> D-Glucosamine phosphate + L-Glutamate | cytoplasm | 2.6.1.16 | - | -
L-Glutamate:tRNA(Glu) ligase (AMP-forming) | H+ + ATP + L-Glutamate + tRNA-Glu -> L-Glutamyl-tRNA-Glu + PPi + AMP | cytoplasm | 6.1.1.17, 6.1.1.24 | - | -
L-glutamate-semialdehyde: NADP+ | NADPH + L-Glutamyl-tRNA-Glu + H+ <-> L-Glutamate1-semialdehyde + NADP + tRNA-Glu | cytoplasm | 1.2.1.70 | - | -
(S)-4-Amino-5-oxopentanoate 4,5-aminomutase | 5-Aminolevulinate <-> L-Glutamate1-semialdehyde | cytoplasm | 5.4.3.8 | - | -
L-Aspartate:2-oxoglutarate aminotransferase | L-Aspartate + 2-Oxoglutarate <-> Oxaloacetate + L-Glutamate | cytoplasm | 2.6.1.1 | - | -
L-Tyrosine:2-oxoglutarate aminotransferase | 2-Oxoglutarate + L-Tyrosine <-> p-hydroxyphenylpyruvate + L-Glutamate | cytoplasm | 2.6.1.1, 2.6.1.5, 2.6.1.57 | - | -
10-Formyltetrahydrofolate:L-glutamate ligase (ADP-forming) | ATP + L-Glutamate + 10-Formyltetrahydrofolate -> Phosphate + 10-Formyl-THF-L-glutamate + H+ + ADP | cytoplasm | 6.3.2.12, 6.3.2.17 | - | -
L-glutamate:NAD+ oxidoreductase (transaminating) | 2 L-Glutamate + NAD <-> L-Glutamine + H+ + NADH + 2-Oxoglutarate | cytoplasm | 1.4.1.14 | - | -
L-Glutamate:NADP+ oxidoreductase (transaminating) | NADP + 2 L-Glutamate <-> NADPH + L-Glutamine + H+ + 2-Oxoglutarate | cytoplasm | 1.4.1.13 | - | -
L-Glutamate:NADP+ oxidoreductase (deaminating) | H2O + NADP + L-Glutamate <-> NADPH + NH3 + H+ + 2-Oxoglutarate | cytoplasm | 1.4.1.3, 1.4.1.4 | - | -
LL-2,6-diaminoheptanedioate:2-oxoglutarate aminotransferase | 2-Oxoglutarate + LL-2,6-Diaminopimelate <-> H+ + H2O + tetrahydrodipicolinate + L-Glutamate | cytoplasm | 2.6.1.83 | - | -
2,3,4,5-Tetrahydrodipicolinate:NADP+ oxidoreductase | tetrahydrodipicolinate + NADP <-> NADPH + H+ + Dihydrodipicolinate | cytoplasm | 1.3.1.26 | - | -
L-aspartate:L-glutamine amido-ligase (AMP-forming) | L-Glutamine + L-Aspartate + H2O + ATP -> L-Asparagine + PPi + L-Glutamate + AMP | cytoplasm | 6.3.5.4 | - | -
aminopeptidase | H2O + gly-asn-L <-> L-Asparagine + Glycine | cytoplasm | - | - | -
L-Threonine acetaldehyde-lyase | L-Threonine <-> Glycine + Acetaldehyde | cytoplasm | 4.1.2.5 | - | -
Gly-Try aminopeptidase | Gly-Tyr + H2O <-> Glycine + L-Tyrosine | cytoplasm | 3.4.11.2 | - | -
Gly-Phe aminopeptidase | H2O + Gly-Phe <-> L-Phenylalanine + Glycine | cytoplasm | 3.4.11.2 | - | -
aminopeptidase | gly-asp-L + H2O <-> L-Aspartate + Glycine | cytoplasm | 3.4.13.18 | - | -
Gly-Leu aminopeptidase | Gly-Leu + H2O <-> L-Leucine + Glycine | cytoplasm | 3.4.11.2 | - | -
L-Alanine:glyoxylate aminotransferase | Glyoxalate + L-Alanine <-> Glycine + Pyruvate | cytoplasm | 2.6.1.44 | - | -
D-fructose transport via PEP:Pyr PTS | D-Fructose [extracellular] + Phosphoenolpyruvate [cytoplasm] <-> Pyruvate [cytoplasm] + D-fructose-1-phosphate [cytoplasm] | several | - | - | -
1-Deoxy-D-xylulose-5-phosphate pyruvate-lyase (carboxylating) | H+ + Pyruvate + Glyceraldehyde3-phosphate -> 1-deoxy-D-xylulose5-phosphate + CO2 | cytoplasm | 2.2.1.7 | - | -
pyridoxine 5'-phosphate synthase | 1-deoxy-D-xylulose5-phosphate + 3-Amino-2-oxopropyl phosphate -> Phosphate + 2 H+ + Pyridoxine phosphate + 2 H2O | cytoplasm | 2.6.99.2 | - | -
ATP:pyridoxal 5'-phosphotransferase | Pyridoxol + ATP <-> Pyridoxine phosphate + ADP | cytoplasm | 2.7.1.-, 2.7.1.35 | - | -
thiazole phosphate synthesis | 1-deoxy-D-xylulose5-phosphate + ATP + L-Cysteine + L-Tyrosine -> H2O + L-Alanine + PPi + 4-Methyl-5--2-phosphoethyl-thiazole + 4-Hydroxy-benzylalcohol + CO2 + AMP | cytoplasm | - | - | -
aminopeptidase | met-L-ala-L + H+ + H2O <-> L-Alanine + L-Methionine | cytoplasm | - | - | -
aminopeptidase | H2O + ala-L-Thr-L <-> L-Threonine + L-Alanine | cytoplasm | - | - | -
aminopeptidase | Ala-His + H2O <-> L-Histidine + L-Alanine | cytoplasm | 3.4.13.18 | - | -
L-Alanine:NAD+ oxidoreductase (deaminating) | H2O + L-Alanine + NAD -> NH3 + H+ + Pyruvate + NADH | cytoplasm | 1.4.1.1 | - | -
Acetyl-CoA:formate C-acetyltransferase | Pyruvate + CoA -> Formate + Acetyl-CoA | cytoplasm | 2.3.1.54 | - | -
Acetyl-CoA:D-glucosamine-1-phosphate N-acetyltransferase | D-Glucosamine1-phosphate + Acetyl-CoA -> H+ + N-Acetyl-D-glucosamine1-phosphate + CoA | cytoplasm | 2.3.1.157 | - | -
UTP:N-acetyl-alpha-D-glucosamine-1-phosphate uridylyltransferase | N-Acetyl-D-glucosamine1-phosphate + UTP <-> UDP-N-acetylglucosamine + PPi | cytoplasm | 2.7.7.23 | - | -
(R)-3-Hydroxytetradecanoly-[acyl-carrier-protein]:UDP-N-acetyl- | HMA + UDP-N-acetylglucosamine -> UDP-3-O-(beta-hydroxymyristoyl)-N-acetylglucosamine + ACP | cytoplasm | 2.3.1.129 | - | -
UDP-3-O-acetylglucosamine deacetylase | UDP-3-O-(beta-hydroxymyristoyl)-N-acetylglucosamine + H2O <-> Acetate + UDP-3-O-(beta-hydroxymyristoyl)-D-glucosamine | cytoplasm | 3.5.1.108 | - | -
ATP:acetate phosphotransferase | Acetate + H+ + ATP <-> Acetylphosphate + ADP | cytoplasm | 2.7.2.1, 2.7.2.15 | - | -
Acetyl-CoA:orthophosphate acetyltransferase | Phosphate + H+ + Acetyl-CoA <-> Acetylphosphate + CoA | cytoplasm | 2.3.1.8 | - | -
Acetyl phosphate phosphohydrolase | Acetylphosphate + H2O -> Phosphate + Acetate + 2 H+ | cytoplasm | 3.6.1.7 | - | -
Acetate:CoA ligase (AMP-forming) | Acetate + H+ + ATP + CoA -> PPi + AMP + Acetyl-CoA | cytoplasm | 6.2.1.1 | - | -
3-Carboxy-3-hydroxy-4-methylpentanoate 3-methyl-2-oxobutanoate-lyase | 3-Methyl-2-oxobutanoate + H2O + Acetyl-CoA -> H+ + 2-Isopropylmalate + CoA | cytoplasm | 2.3.3.13, 4.1.3.12 | - | -
2-Isopropylmalate hydro-lyase | 2-Isopropylmalate <-> H2O + 2-Isopropylmaleate | cytoplasm | 4.2.1.33 | - | -
3-Isopropylmalate hydro-lyase | 3-Isopropylmalate <-> H2O + 2-Isopropylmaleate | cytoplasm | 4.2.1.33 | - | -
serine O-acetyltransferase | L-Serine + Acetyl-CoA -> O-Acetyl-L-serine + CoA | cytoplasm | 2.3.1.30 | - | -
O3-Acetyl-L-serine acetate-lyase (adding hydrogen sulfide) | O-Acetyl-L-serine + H2S -> Acetate + H+ + L-Cysteine | cytoplasm | 2.5.1.47, 2.5.1.65 | - | -
N2-Acetyl-L-ornithine amidohydrolase | H2O + N-Acetylornithine <-> Acetate + Ornithine | cytoplasm | 3.5.1.14, 3.5.1.16 | - | -
acetate transport in/out via proton symport | H+ [extracellular] + Acetate [extracellular] <-> Acetate [cytoplasm] + H+ [cytoplasm] | several | 2.A.1.13.- | - | -
Gly-Cys aminopeptidase | H2O + Gly-Cys <-> Glycine + L-Cysteine | cytoplasm | 3.4.11.2 | - | -
aminopeptidase | Gly-Met + H2O <-> Glycine + L-Methionine | cytoplasm | 3.4.13.18 | - | -
5-Phospho-D-ribosylamine:glycine ligase (ADP-forming) | 5-Phosphoribosylamine + Glycine + ATP -> Phosphate + H+ + GAR + ADP | cytoplasm | 6.3.4.13 | - | -
10-Formyltetrahydrofolate:5'-phosphoribosylglycinamide | GAR + 10-Formyltetrahydrofolate <-> Tetrahydrofolate + N-Formyl-GAR + H+ | cytoplasm | 2.1.2.2 | - | -
5-Methyltetrahydrofolate:L-homocysteine S-methyltransferase | 5-Methyltetrahydrofolate + Homocysteine <-> Tetrahydrofolate + L-Methionine | cytoplasm | 2.1.1.13 | - | -
5-Methyltetrahydropteroyltri-L-glutamate:L-homocysteine | Homocysteine + 5-Methyltetrahydropteroyltri-L-glutamate <-> Tetrahydropteroyltri-L-glutamate + L-Methionine | cytoplasm | 2.1.1.14 | - | -
L-methionine:oxidized-thioredoxin S-oxidoreductase | trdox + H2O + L-Methionine <-> trdrd + L-Methionine S-oxide | cytoplasm | 1.8.4.13, 1.8.4.14 | - | -
Ribonucleotide reductase: GTP | trdrd + GTP -> trdox + H2O + dGTP | cytoplasm | 1.17.4.2 | - | -
2'-Deoxyguanosine 5'-triphosphate pyrophosphohydrolase | H2O + dGTP -> dGMP + PPi | cytoplasm | 3.6.1.-, 3.6.1.19 | - | -
ATP:(d)GMP phosphotransferase | dGMP + ATP <-> ADP + dGDP | cytoplasm | 2.7.4.12, 2.7.4.8 | - | -
ATP:nucleoside-diphosphate phosphatransferase | ATP + dGDP <-> ADP + dGTP | cytoplasm | 2.7.4.6 | - | -
2'-Deoxyguanosine 5'-monophosphate phosphohydrolase | dGMP + H2O -> Phosphate + H+ + Deoxyguanosine | cytoplasm | 3.1.3.5 | - | -
TRDR | NADPH + trdox + H+ <-> trdrd + NADP | cytoplasm | 1.6.4.5, 1.8.1.9 | - | -
Ribonucleotide reductase: ATP | trdrd + ATP -> trdox + H2O + dATP | cytoplasm | 1.17.4.2 | - | -
peptide-methionine:thioredoxin-disulfide S-oxidoreductase | trdox + Peptide-L-methionine + H2O <-> Peptide-L-methionine (R)-S-oxide + trdrd | cytoplasm | 1.8.4.12 | - | -
cysteine synthase (Thiosulfate) | O-Acetyl-L-serine + trdrd + H2S2O3 -> Acetate + trdox + Sulfite + L-Cysteine | cytoplasm | 2.5.1.47, 2.5.1.49 | - | -
(R)-4'-Phosphopantothenate:L-cysteine ligase | 4-phosphopantothenate + ATP + L-Cysteine -> PPi + AMP + (R)-4'-Phosphopantothenoyl-L-cysteine | cytoplasm | 6.3.2.5, 6.3.2.51 | - | -
N-[(R)-4'-Phosphopantothenoyl]-L-cysteine carboxy-lyase | H+ + (R)-4'-Phosphopantothenoyl-L-cysteine -> CO2 + Phosphopantetheine | cytoplasm | 4.1.1.36 | - | -
ATP:pantetheine-4'-phosphate adenylyltransferase | ATP + Phosphopantetheine <-> Dephospho-CoA + PPi | cytoplasm | 2.7.7.3 | - | -
ATP:dephospho-CoA 3'-phosphotransferase | Dephospho-CoA + ATP -> ADP + CoA | cytoplasm | 2.7.1.24 | - | -
membrane alanyl aminopeptidase | H2O + Cys-Gly <-> Glycine + L-Cysteine | cytoplasm | 3.4.11.1, 3.4.11.2, 3.4.11.23 | - | -
glycine:lipoylprotein oxidoreductase (decarboxylating and | H+ + Glycine + Lipoylprotein -> S-Aminomethyldihydrolipoylprotein + CO2 | cytoplasm | 1.4.4.2 | - | -
S-aminomethyldihydrolipoylprotein:(6S)-tetrahydrofolate | Tetrahydrofolate + S-Aminomethyldihydrolipoylprotein -> NH3 + 5-10-Methylenetetrahydrofolate + Dihydrolipolprotein | cytoplasm | 2.1.2.10 | - | -
5-methyltetrahydrofolate:NAD+ oxidoreductase | 5-Methyltetrahydrofolate + NAD <-> H+ + NADH + 5-10-Methylenetetrahydrofolate | cytoplasm | 1.5.1.20 | - | -
5,10-Methylenetetrahydrofolate:3-methyl-2-oxobutanoate | 3-Methyl-2-oxobutanoate + H2O + 5-10-Methylenetetrahydrofolate <-> Tetrahydrofolate + 2-Dehydropantoate | cytoplasm | 2.1.2.11 | - | -
5,10-Methylenetetrahydrofolate:glycine hydroxymethyltransferase | Tetrahydrofolate + L-Serine -> Glycine + H2O + 5-10-Methylenetetrahydrofolate | cytoplasm | 2.1.2.1 | - | -
aminopeptidase | H2O + L-alanylglycine <-> Glycine + L-Alanine | cytoplasm | 3.4.13.18 | - | -
aminopeptidase | Gly-Gln + H2O <-> L-Glutamine + Glycine | cytoplasm | 3.4.13.18 | - | -
glycine synthase | Tetrahydrofolate + Glycine + NAD -> NH3 + NADH + CO2 + 5-10-Methylenetetrahydrofolate | cytoplasm | 1.4.4.2, 1.8.1.4, 2.1.2.10 | - | -
5,10-methylenetetrahydrofolate:NADP+ oxidoreductase | NADP + 5-10-Methylenetetrahydrofolate <-> NADPH + 5-10-Methenyltetrahydrofolate | cytoplasm | 1.5.1.5 | - | -
5,10-Methenyltetrahydrofolate 5-hydrolase(decyclizing) | H2O + 5-10-Methenyltetrahydrofolate <-> H+ + 10-Formyltetrahydrofolate | cytoplasm | 3.5.4.9 | - | -
10-Formyltetrahydrofolate amidohydrolase | H2O + 10-Formyltetrahydrofolate -> Tetrahydrofolate + H+ + Formate | cytoplasm | 3.5.1.10 | - | -
Formamidopyrimidine nucleoside triphosphate 7,8-8,9-dihydrolase | Formamidopyrimidine nucleoside triphosphate + H2O <-> 2,5-Diaminopyrimidine nucleoside triphosphate + H+ + Formate | cytoplasm | 3.5.4.16 | - | -
Acetyl-CoA:formate C-acetyltransferase | 2-Oxobutyrate + CoA <-> Propionyl-CoA + Formate | cytoplasm | 2.3.1.-, 2.3.1.54 | - | -
glycinamide ribonucleotide transformylase | GAR + ATP + Formate -> Phosphate + N-Formyl-GAR + H+ + ADP | cytoplasm | 2.1.2.- | - | -
Propanoate:CoA ligase (ADP-forming) | ATP + CoA + Propionate <-> Phosphate + Propionyl-CoA + ADP | cytoplasm | 6.2.1.13 | - | -
acetyl-CoA:phosphate acetyltransferase | Phosphate + H+ + Propionyl-CoA <-> CoA + Propionyl phosphate | cytoplasm | 2.3.1.-, 2.3.1.222, 2.3.1.8 | - | -
ATP:acetate phosphotransferase | H+ + ATP + Propionate <-> ADP + Propionyl phosphate | cytoplasm | 2.7.2.1, 2.7.2.15 | - | -
GTP 7,8-8,9-dihydrolase | 2,5-Diaminopyrimidine nucleoside triphosphate <-> 2,5-Diamino-6-(5'-triphosphoryl-3',4'-trihydroxy-2'-oxopentyl)- amino-4-oxopyrimidine | cytoplasm | 3.5.4.16 | - | -
2-Amino-4-hydroxy-6-(erythro-1,2,3-trihydroxypropyl) | 2,5-Diamino-6-(5'-triphosphoryl-3',4'-trihydroxy-2'-oxopentyl)- amino-4-oxopyrimidine -> 7,8-Dihydroneopterin 3'-triphosphate + H2O | cytoplasm | 3.5.4.16 | - | -
10-Formyltetrahydrofolate:5'-phosphoribosyl-5-amino-4- | AICAR + 10-Formyltetrahydrofolate <-> Tetrahydrofolate + FAICAR | cytoplasm | 2.1.2.3 | - | -
5,10-methylenetetrahydrofolate,FADH2:dUMP C-methyltransferase | dUMP + FADH2 + 5-10-Methylenetetrahydrofolate <-> dTMP + Tetrahydrofolate + FAD | cytoplasm | 2.1.1.148 | - | -
dihydrofolate reductase | 2 NADPH + Folate + 2 H+ <-> Tetrahydrofolate + 2 NADP | cytoplasm | 1.5.1.3 | - | -
ATP:dTMP phosphotransferase | dTMP + ATP <-> dTDP + ADP | cytoplasm | 2.7.4.12, 2.7.4.13, 2.7.4.9 | - | -
ATP:nucleoside-diphosphate phosphatransferase | dTDP + ATP <-> TTP + ADP | cytoplasm | 2.7.4.6 | - | -
dTTP:alpha-D-glucose-1-phosphate thymidylyltransferase | TTP + Glucose-1-phosphate <-> dTDPglucose + PPi | cytoplasm | 2.7.7.24 | - | -
dTDPglucose 4,6-hydro-lyase | dTDPglucose -> dTDP-4-oxo-6-deoxy-D-glucose + H2O | cytoplasm | 4.2.1.46 | - | -
dTDP-4-dehydro-6-deoxy-D-glucose 3,5-epimerase | dTDP-4-oxo-6-deoxy-D-glucose <-> dTDP-4-oxo-L-rhamnose | cytoplasm | 5.1.3.13 | - | -
dTDP-6-deoxy-L-mannose:NADP+ 4-oxidoreductase | dTDP-rhamnose + NADP <-> NADPH + H+ + dTDP-4-oxo-L-rhamnose | cytoplasm | 1.1.1.133 | - | -
NAD kinase (dTTP) | TTP + NAD <-> dTDP + NADP | cytoplasm | 2.7.1.23 | - | -
Thymidylate 5'-phosphohydrolase | dTMP + H2O -> Phosphate + H+ + Thymidine | cytoplasm | 3.1.3.35, 3.1.3.5 | - | -
IMP 1,2-hydrolase (decyclizing) | H2O + IMP <-> FAICAR | cytoplasm | 2.1.2.3, 3.5.4.10 | - | -
5-methyltetrahydrofolate:NADP+ oxidoreductase | 5-Methyltetrahydrofolate + NADP <-> NADPH + H+ + 5-10-Methylenetetrahydrofolate | cytoplasm | 1.5.1.20 | - | -
Chorismate pyruvate-lyase (amino-accepting) | L-Glutamine + Chorismate -> H+ + Pyruvate + Anthranilate + L-Glutamate | cytoplasm | 4.1.3.27 | - | -
L-Serine:pyruvate aminotransferase | Pyruvate + L-Serine <-> L-Alanine + Hydroxypyruvate | cytoplasm | 2.6.1.51 | - | -
aminopeptidase | Ala-Gln + H2O <-> L-Glutamine + L-Alanine | cytoplasm | 3.4.13.18 | - | -
6-Carboxyhexanoyl-CoA:L-alanine C-carboxyhexanoyltransferase | Pimeloyl-CoA + H+ + L-Alanine -> 8-Amino-7-oxononanoate + CO2 + CoA | cytoplasm | 2.3.1.47 | - | -
S-Adenosyl-L-methionine:8-amino-7-oxononanoate aminotransferase | 8-Amino-7-oxononanoate + S-Adenosyl-L-methionine <-> S-Adenosyl-4-methylthio-2-oxobutanoate + 7-8-Diaminononanoate | cytoplasm | 2.6.1.62 | - | -
7,8-Diaminononanoate:carbon-dioxide cyclo-ligase | 7-8-Diaminononanoate + ATP + CO2 -> Phosphate + 3 H+ + ADP + Dethiobiotin | cytoplasm | 6.3.3.3 | - | -
Biotin synthase | S + Dethiobiotin + S-Adenosyl-L-methionine -> H+ + BIOT + L-Methionine + 5'-Deoxyadenosine | cytoplasm | 2.8.1.6 | - | -
ATP:L-methione S-adenosyltransferase | H2O + L-Methionine + ATP -> Phosphate + PPi + S-Adenosyl-L-methionine | cytoplasm | 2.5.1.6 | - | -
rxn07587 | S-Adenosyl-L-methionine + Cobalt-precorrin 5B <-> H+ + S-Adenosyl-homocysteine + Cobalt-precorrin 6 | cytoplasm | 2.1.1.195 | - | -
S-Adenosyl-L-homocysteine hydrolase | H2O + S-Adenosyl-homocysteine <-> Adenosine + Homocysteine | cytoplasm | 3.3.1.1 | - | -
Adenosine:orthophosphate ribosyltransferase | Phosphate + H+ + Adenosine <-> Adenine + Ribose 1-phosphate | cytoplasm | 2.4.2.1 | - | -
Deoxyadenosine:orthophosphate ribosyltransferase | Phosphate + H+ + Deoxyadenosine <-> Adenine + deoxyribose-1-phosphate | cytoplasm | 2.4.2.1 | - | -
Adenine aminohydrolase | Adenine + H+ + H2O -> HYXN + NH3 | cytoplasm | 3.5.4.2 | - | -
Hypoxanthine ion-coupled transport | HYXN [extracellular] + H+ [extracellular] <-> HYXN [cytoplasm] + H+ [cytoplasm] | several | - | - | -
inosine:orthophosphate ribosyltransferase | Phosphate + H+ + Inosine <-> HYXN + Ribose 1-phosphate | cytoplasm | 2.4.2.1, 2.4.2.15 | - | -
IMP:pyrophosphate phosphoribosyltransferase | HYXN + PRPP -> PPi + IMP | cytoplasm | 2.4.2.8 | - | -
IMP:L-aspartate ligase (GDP-forming) | L-Aspartate + IMP + GTP -> Phosphate + 2 H+ + Adenylosuccinate + GDP | cytoplasm | 6.3.4.4 | - | -
N6-(1,2-Dicarboxyethyl)AMP AMP-lyase | Adenylosuccinate <-> Fumarate + AMP | cytoplasm | 4.3.2.2 | - | -
fumarate transport in/out via proton symport | H+ [extracellular] + Fumarate [extracellular] <-> H+ [cytoplasm] + Fumarate [cytoplasm] | several | 2.A.56.-.- | - | -
(S)-Malate hydro-lyase | L-Malate <-> H2O + Fumarate | cytoplasm | 4.2.1.2 | - | -
1-(5'-Phosphoribosyl)-5-amino-4-(N-succinocarboxamide)-imidazole | SAICAR <-> AICAR + Fumarate | cytoplasm | 4.3.2.2 | - | -
Inosine 5'-monophosphate phosphohydrolase | H2O + IMP -> Phosphate + H+ + Inosine | cytoplasm | 3.1.3.5, 3.1.3.99 | - | -
N-Ribosylnicotinamide:orthophosphate ribosyltransferase | Phosphate + N-Ribosylnicotinamide <-> Nicotinamide + Ribose 1-phosphate | cytoplasm | 2.4.2.1 | - | -
Nicotinate D-ribonucleoside:orthophosphate ribosyltransferase | Phosphate + Nicotinate D-ribonucleoside <-> Ribose 1-phosphate + Niacin | cytoplasm | 2.4.2.1 | - | -
Nicotinate-nucleotide:dimethylbenzimidazole | Dimethylbenzimidazole + Nicotinate ribonucleotide <-> H+ + alpha-Ribazole 5'-phosphate + Niacin | cytoplasm | 2.4.2.21 | - | -
Nicotinate D-ribonucleotide:pyrophosphate phosphoribosyltransferase | PPi + Nicotinate ribonucleotide <-> PRPP + H+ + Niacin | cytoplasm | 2.4.2.11 | - | -
1-(5-Phospho-D-ribosyl)-ATP:pyrophosphate phosphoribosyl-transferase | PRPP + ATP -> PPi + Phosphoribosyl-ATP | cytoplasm | 2.4.2.17 | - | -
Phosphoribosyl-ATP pyrophosphohydrolase | H2O + Phosphoribosyl-ATP -> PPi + Phosphoribosyl-AMP | cytoplasm | 3.6.1.31 | - | -
1-(5-phospho-D-ribosyl)-AMP 1,6-hydrolase | H2O + Phosphoribosyl-AMP <-> phosphoribosylformiminoaicar-phosphate | cytoplasm | 3.5.4.19 | - | -
N-(5'-Phospho-D-ribosylformimino)-5-amino-1- | phosphoribosylformiminoaicar-phosphate <-> phosphoribulosylformimino-AICAR-phosphate | cytoplasm | 5.3.1.16 | - | -
Imidazole-glycerol-3-phosphate synthase | L-Glutamine + phosphoribulosylformimino-AICAR-phosphate -> AICAR + H+ + D-erythro-imidazol-glycerol-phosphate + L-Glutamate | cytoplasm | 2.4.2.-, 4.1.3.-, 4.3.2.10 | - | -
D-erythro-1-(Imidazol-4-yl)glycerol 3-phosphate hydro-lyase | D-erythro-imidazol-glycerol-phosphate -> H2O + imidazole acetol-phosphate | cytoplasm | 4.2.1.19 | - | -
5-Phosphoribosylamine:pyrophosphate phosphoribosyltransferase | L-Glutamine + PRPP + H2O -> 5-Phosphoribosylamine + PPi + L-Glutamate | cytoplasm | 2.4.2.14 | - | -
Orotidine-5'-phosphate:pyrophosphate phosphoribosyltransferase | Orotate + PRPP -> PPi + Orotidylic acid | cytoplasm | 2.4.2.10 | - | -
Orotidine-5'-phosphate carboxy-lyase | H+ + Orotidylic acid -> UMP + CO2 | cytoplasm | 4.1.1.23 | - | -
Nicotinate-nucleotide:pyrophosphate phosphoribosyltransferase | PRPP + 2 H+ + Quinolinate -> PPi + Nicotinate ribonucleotide + CO2 | cytoplasm | 2.4.2.19 | - | -
ATP:nicotinamide-nucleotide adenylyltransferase | ATP + Nicotinate ribonucleotide <-> Deamido-NAD + PPi | cytoplasm | 2.7.7.1, 2.7.7.18 | - | -
Deamino-NAD+:ammonia ligase (AMP-forming) | NH3 + Deamido-NAD + ATP -> PPi + AMP + NAD | cytoplasm | 6.3.1.5, 6.3.5.1 | - | -
Deamido-NAD+:L-glutamine amido-ligase (AMP-forming) | L-Glutamine + Deamido-NAD + H2O + ATP -> PPi + L-Glutamate + AMP + NAD | cytoplasm | 6.3.5.1 | - | -
Nicotinate D-ribonucleotide phosphohydrolase | H2O + Nicotinate ribonucleotide -> Phosphate + H+ + Nicotinate D-ribonucleoside | cytoplasm | 3.1.3.5 | - | -
UMP:pyrophosphate phosphoribosyltransferase | PRPP + Uracil -> UMP + PPi | cytoplasm | 2.4.2.9 | - | -
N-(5-Phospho-D-ribosyl)anthranilate:pyrophosphate | PRPP + Anthranilate -> PPi + N-5-phosphoribosyl-anthranilate | cytoplasm | 2.4.2.18 | - | -
N-(5-Phospho-beta-D-ribosyl)anthranilate ketol-isomerase | N-5-phosphoribosyl-anthranilate <-> 1-(2-carboxyphenylamino)-1-deoxyribulose 5-phosphate | cytoplasm | 5.3.1.24 | - | -
1-(2-Carboxyphenylamino)-1-deoxy-D-ribulose-5-phosphate | 1-(2-carboxyphenylamino)-1-deoxyribulose 5-phosphate + H+ -> Indoleglycerol phosphate + H2O + CO2 | cytoplasm | 4.1.1.48 | - | -
L-Serine hydro-lyase (adding indoleglycerol-phosphate) | Indoleglycerol phosphate + L-Serine -> L-Tryptophan + H2O + Glyceraldehyde3-phosphate | cytoplasm | 4.2.1.20 | - | -
L-Tryptophan decarboxy-lyase | L-Tryptophan + H+ -> Tryptamine + CO2 | cytoplasm | 4.1.1.105, 4.1.1.28 | - | -
L-tryptophan transport in via proton symport | L-Tryptophan [extracellular] + H+ [extracellular] <-> L-Tryptophan [cytoplasm] + H+ [cytoplasm] | several | 2.A.3.1.- | - | -
L-Tryotophan indole-lyase (deaminating) | L-Tryptophan + H2O -> NH3 + indol + Pyruvate | cytoplasm | 4.1.99.1 | - | -
D-mannose transport via PEP:Pyr PTS | D-Mannose [extracellular] + Phosphoenolpyruvate [cytoplasm] <-> Pyruvate [cytoplasm] + D-mannose-6-phosphate [cytoplasm] | several | - | - | -
Pyruvate:carbon-dioxide ligase (ADP-forming) | H2CO3 + Pyruvate + ATP -> Phosphate + Oxaloacetate + H+ + ADP | cytoplasm | 6.4.1.1 | - | -
Pyruvate synthase | Reducedferredoxin + H+ + CO2 + Acetyl-CoA <-> Oxidizedferredoxin + Pyruvate + CoA | cytoplasm | 1.2.7.1 | - | -
ATP:pyruvate,water phosphotransferase | Pyruvate + H2O + ATP -> Phosphate + H+ + Phosphoenolpyruvate + AMP | cytoplasm | 2.7.9.2 | - | -
Phosphoenolpyruvate:3-phosphoshikimate | Phosphoenolpyruvate + 3-phosphoshikimate <-> Phosphate + 5-O--1-Carboxyvinyl-3-phosphoshikimate + H+ | cytoplasm | 2.5.1.19 | - | -
5-O-(1-Carboxyvinyl)-3-phosphoshikimate phosphate-lyase | 5-O--1-Carboxyvinyl-3-phosphoshikimate -> Phosphate + H+ + Chorismate | cytoplasm | 4.2.3.5 | - | -
Chorismate pyruvate-lyase (amino-accepting) | NH3 + Chorismate -> H+ + Pyruvate + Anthranilate + H2O | cytoplasm | 4.1.3.27 | - | -
L-Aspartate-4-semialdehyde hydro-lyase (adding pyruvate and | L-Aspartate4-semialdehyde + Pyruvate -> H+ + 2 H2O + Dihydrodipicolinate | cytoplasm | 4.2.1.52 | - | -
2-Acetolactate pyruvate-lyase (carboxylating) | H+ + 2 Pyruvate -> CO2 + ALCTT | cytoplasm | 2.2.1.6 | - | -
2,3-Dihydroxy-3-methylbutanoate:NADP+ oxidoreductase (isomerizing) | NADPH + H+ + ALCTT <-> 2,3-Dihydroxy-isovalerate + NADP | cytoplasm | 1.1.1.86 | - | -
(R)-2,3-Dihydroxy-3-methylbutanoate:NADP+ oxidoreductase | 2,3-Dihydroxy-isovalerate + NADP <-> NADPH + 2-Oxo-3-hydroxyisovalerate + H+ | cytoplasm | 1.1.1.86 | - | -
2-Acetolactate methylmutase | ALCTT <-> 2-Oxo-3-hydroxyisovalerate | cytoplasm | 5.4.99.3 | - | -
2,3-Dihydroxy-3-methylbutanoate hydro-lyase | 2,3-Dihydroxy-isovalerate -> 3-Methyl-2-oxobutanoate + H2O | cytoplasm | 4.2.1.9 | - | -
pyruvate:thiamin diphosphate acetaldehydetransferase | H+ + Pyruvate + TPP -> 2-Hydroxyethyl-ThPP + CO2 | cytoplasm | 1.2.4.1, 2.2.1.6, 4.1.1.1 | - | -
(S)-2-Aceto-2-hydroxybutanoate pyruvate-lyase (carboxylating) | 2-Oxobutyrate + 2-Hydroxyethyl-ThPP <-> 2-Aceto-2-hydroxybutanoate + TPP | cytoplasm | 2.2.1.6 | - | -
ATP:thiamin-phosphate phosphotransferase | ATP + Thiamine phosphate <-> ADP + TPP | cytoplasm | 2.7.4.16 | - | -
(S)-2-Aceto-2-hydroxybutanoate:NADP+ oxidoreductase (isomerizing) | 2-Aceto-2-hydroxybutanoate <-> (R)-3-Hydroxy-3-methyl-2-oxopentanoate | cytoplasm | 1.1.1.86, 5.4.99.3 | - | -
(R)-2,3-Dihydroxy-3-methylpentanoate:NADP+ oxidoreductase | NADP + 2,3-Dihydroxy-3-methylvalerate <-> NADPH + H+ + (R)-3-Hydroxy-3-methyl-2-oxopentanoate | cytoplasm | 1.1.1.86 | - | -
Chorismate pyruvatemutase | Chorismate -> Prephenate | cytoplasm | 5.4.99.5 | - | -

Subsystem: Exchange